One subsystem of Generated from the BioCyc Pathway/Genome Database Methylococcus capsulatus Bath (xinlia/BuildGEM), a genome-scale metabolic model of an organism or community that the file does not name: 3 reactions and 4 genes.
The model file names no subsystems; reactions are grouped by the subsystem or pathway that their identifiers have in BiGG, VMH, KEGG or MetaCyc, so a group may be only a fragment of its pathway.

1. 3-mercaptopyruvate sulfurtransferase, EC 2.8.1.2
   hydrogen cyanide + 2-oxo-3-sulfanylpropanoate → H+ + pyruvate + thiocyanate  (CCO-CYTOSOL)
   Genes: MCA1555

2. Phosphoadenylyl-sulfate reductase (thioredoxin), EC 1.8.4.8
   3'-phosphoadenylyl-sulfate + thioredoxin → 2 H+ + adenosine 3',5'-bisphosphate + sulfite + thioredoxin disulfide  (CCO-CYTOSOL)
   Genes: MCA2468

3. Cysteine synthase, thioredoxin, EC 2.5.1.47, 2.5.1.49, 4.2.99.8
   O-acetyl-L-serine + thioredoxin + trioxidosulfanidosulfate(1-) → acetate + L-cysteine + H+ + sulfite + thioredoxin disulfide  (CCO-CYTOSOL)
   Genes: MCA1022 or MCA1899

Genes: MCA1555, MCA2468, MCA1022, MCA1899

Subsystem: Cysteine Metabolism